Lysine biosynthesis - Streptococcus dysgalactiae subsp. equisimilis ATCC 12394
KEGG pathway sdg00300
Organism: Streptococcus dysgalactiae subsp. equisimilis ATCC 12394 (Prokaryotes > Bacteria > Bacilli > Streptococcus)
Projected from a reference pathway through KEGG orthologs, so not all of it need apply to this organism.
Class: Metabolism > Amino acid metabolism

[Reactions]
L-Aspartate => 4-Phospho-L-aspartate. ATP + L-Aspartate <=> ADP + 4-Phospho-L-aspartate (R00480, EC 2.7.2.4). Catalysed by aspartate kinase: SDE12394_01490.
4-Phospho-L-aspartate => L-Aspartate 4-semialdehyde. L-Aspartate 4-semialdehyde + Orthophosphate + NADP+ <=> 4-Phospho-L-aspartate + NADPH + H+ (R02291, EC 1.2.1.11). Catalysed by aspartate-semialdehyde dehydrogenase: SDE12394_05740.
UDP-N-acetylmuramoyl-L-alanyl-gamma-D-glutamyl-meso-2,6-diaminopimelate => UDP-N-acetylmuramoyl-L-alanyl-D-glutamyl-6-carboxy-L-lysyl-D-alanyl-D-alanine. ATP + UDP-N-acetylmuramoyl-L-alanyl-gamma-D-glutamyl-meso-2,6-diaminopimelate + D-Alanyl-D-alanine <=> ADP + Orthophosphate + UDP-N-acetylmuramoyl-L-alanyl-D-glutamyl-6-carboxy-L-lysyl-D-alanyl-D-alanine (R04617, EC 6.3.2.10). Catalysed by UDP-N-acetylmuramoyl-tripeptide--D-alanyl-D-alanine ligase: SDE12394_07615.
L-Homoserine <=> L-Aspartate 4-semialdehyde. L-Homoserine + NAD+ <=> L-Aspartate 4-semialdehyde + NADH + H+ (R01773, EC 1.1.1.3). Catalysed by homoserine dehydrogenase: SDE12394_04855.
L-Homoserine <=> L-Aspartate 4-semialdehyde. L-Homoserine + NADP+ <=> L-Aspartate 4-semialdehyde + NADPH + H+ (R01775, EC 1.1.1.3). Catalysed by homoserine dehydrogenase: SDE12394_04855.
